Fatty acid biosynthesis in Lacticaseibacillus rhamnosus
Subsystem of Lactobacillus rhamnosus L35 (Tjmoutinho/Lactobacillus), a genome-scale metabolic model of Lacticaseibacillus rhamnosus. It holds 12 reactions and 5 genes.
The model file names no subsystems; reactions are grouped by the subsystem or pathway that their identifiers have in BiGG, VMH, KEGG or MetaCyc, so a group may be only a fragment of its pathway.

1. [Acyl-carrier-protein] acetyltransferase (rxn05458_c)
   CoA + H+ + hexadecanoyl-acp ⇌ Palmitoyl-CoA + ACP  (cytosol)
   Genes: 1390383_._3_._peg_._245

2. Malonyl-CoA:[acyl-carrier-protein] S-malonyltransferase (rxn05465_c), EC 2.3.1.39, 2.3.1.85, 2.3.1.86
   H+ + Malonyl-CoA + ACP ⇌ CoA + Malonyl-acyl-carrierprotein-  (cytosol)
   Genes: 1390383_._3_._peg_._245

3. butyryl-[acyl-carrier protein]:malonyl-[acyl-carrier-protein] C-acyltransferase (decarboxylating) (rxn05346_c), EC 2.3.1.179, 2.3.1.180, 2.3.1.41
   Butyryl-ACP + Malonyl-acyl-carrierprotein- → CO2 + 3-Oxohexanoyl-[acp] + ACP  (cytosol)
   Genes: 1390383_._3_._peg_._243 and 1390383_._3_._peg_._248

4. acetyl-CoA:[acyl-carrier-protein] S-acetyltransferase (rxn05349_c), EC 2.3.1.179, 2.3.1.180, 2.3.1.38
   Acetyl-CoA + ACP ⇌ CoA + Acetyl-ACP  (cytosol)
   Genes: 1390383_._3_._peg_._243 and 1390383_._3_._peg_._248

5. Acyl-[acyl-carrier-protein]:malonyl-[acyl-carrier-protein] C-acyltransferase (decarboxylating) (rxn05347_c), EC 2.3.1.179, 2.3.1.180, 2.3.1.41
   Malonyl-acyl-carrierprotein- + Acetyl-ACP → CO2 + Acetoacetyl-ACP + ACP  (cytosol)
   Genes: 1390383_._3_._peg_._243 and 1390383_._3_._peg_._248

6. hexanoyl-[acyl-carrier protein]:malonyl-[acyl-carrier-protein] C-acyltransferase (decarboxylating) (rxn05350_c), EC 2.3.1.179, 2.3.1.180, 2.3.1.41
   H+ + Hexanoyl-ACP + Malonyl-acyl-carrierprotein- → CO2 + 3-oxooctanoyl-acp + ACP  (cytosol)
   Genes: 1390383_._3_._peg_._243 and 1390383_._3_._peg_._248

7. Decanoyl-[acyl-carrier protein]:malonyl-[acyl-carrier-protein] C-acyltransferase (decarboxylating) (rxn05348_c), EC 2.3.1.179, 2.3.1.180, 2.3.1.41
   Decanoyl-ACP + Malonyl-acyl-carrierprotein- → CO2 + 3-oxododecanoyl-acp + ACP  (cytosol)
   Genes: 1390383_._3_._peg_._243 and 1390383_._3_._peg_._248

8. dodecanoyl-[acyl-carrier-protein]:malonyl-[acyl-carrier-protein] C-acyltransferase (decarboxylating) (rxn05345_c), EC 2.3.1.179, 2.3.1.180, 2.3.1.41
   Dodecanoyl-ACP + Malonyl-acyl-carrierprotein- → CO2 + 3-oxotetradecanoyl-acp + ACP  (cytosol)
   Genes: 1390383_._3_._peg_._243 and 1390383_._3_._peg_._248

9. Tetradecanoyl-[acyl-carrier protein]:malonyl-[acyl-carrier-protein] C-acyltransferase (decarboxylating) (rxn05344_c), EC 2.3.1.179, 2.3.1.180, 2.3.1.41
   Myristoyl-ACP + Malonyl-acyl-carrierprotein- → CO2 + 3-oxohexadecanoyl-acp + ACP  (cytosol)
   Genes: 1390383_._3_._peg_._243 and 1390383_._3_._peg_._248

10. Octanoyl-[acyl-carrier protein]:malonyl-[acyl-carrier-protein] C-acyltransferase (decarboxylating) (rxn05343_c), EC 2.3.1.179, 2.3.1.180, 2.3.1.41
   Octanoyl-ACP + Malonyl-acyl-carrierprotein- → CO2 + 3-oxodecanoyl-acp + ACP  (cytosol)
   Genes: 1390383_._3_._peg_._243 and 1390383_._3_._peg_._248

11. Palmitate:CoA ligase (AMP-forming) (rxn00947_c), EC 6.2.1.3
   ATP + CoA + Palmitate → PPi + AMP + H+ + Palmitoyl-CoA  (cytosol)
   Genes: 1390383_._3_._peg_._555

12. Acetyl-CoA:carbon-dioxide ligase (ADP-forming) (rxn00533_c), EC 6.4.1.2
   ATP + Acetyl-CoA + H2CO3 ⇌ ADP + Phosphate + H+ + Malonyl-CoA  (cytosol)
   Genes: 1390383_._3_._peg_._35

Genes: 1390383_._3_._peg_._243, 1390383_._3_._peg_._248, 1390383_._3_._peg_._245, 1390383_._3_._peg_._555, 1390383_._3_._peg_._35